Pathway: Degradation of aromatic compounds - Permianibacter aggregans
KEGG pathway pagr01220
Organism: Permianibacter aggregans (Prokaryotes > Bacteria > other Gammaproteobacteria > Permianibacter)
Derived from the reference map by orthology, which does not show that the pathway is active here.
Class: Pathway map

[Reactions]
2-Hydroxymuconate semialdehyde => 2-Hydroxymuconate. 2-Hydroxymuconate semialdehyde + NAD+ + H2O <=> 2-Hydroxymuconate + NADH + H+ (R02762, EC 1.2.1.85). Catalysed by aminomuconate-semialdehyde/2-hydroxymuconate-6-semialdehyde dehydrogenase: E2H98_06030.
2-Hydroxymuconate <=> gamma-Oxalocrotonate (R03966, EC 5.3.2.6). Catalysed by 4-oxalocrotonate tautomerase: E2H98_01325.
2-Hydroxy-5-methyl-cis,cis-muconic semialdehyde => 2-Hydroxy-5-methyl-cis,cis-muconate. 2-Hydroxy-5-methyl-cis,cis-muconic semialdehyde + NAD+ + H2O <=> 2-Hydroxy-5-methyl-cis,cis-muconate + NADH + H+ (R05353, EC 1.2.1.85). Catalysed by aminomuconate-semialdehyde/2-hydroxymuconate-6-semialdehyde dehydrogenase: E2H98_06030.
2-Hydroxy-5-methyl-cis,cis-muconate <=> 2-Oxo-5-methyl-cis-muconate (R05389, EC 5.3.2.6). Catalysed by 4-oxalocrotonate tautomerase: E2H98_01325.
Phenol => 4-Hydroxybenzoate. 4-Hydroxybenzoate <=> Phenol + CO2 (R01238, EC 4.1.1.61). Catalysed by flavin prenyltransferase: E2H98_14580.
1-Hydroxymethylnaphthalene => 1-Naphthaldehyde. 1-Hydroxymethylnaphthalene + NAD+ <=> 1-Naphthaldehyde + NADH + H+ (R06917, EC 1.1.1.1). Catalysed by S-(hydroxymethyl)glutathione dehydrogenase / alcohol dehydrogenase: E2H98_09025.
(2-Naphthyl)methanol => 2-Naphthaldehyde. (2-Naphthyl)methanol + NAD+ <=> 2-Naphthaldehyde + NADH + H+ (R06927, EC 1.1.1.1). Catalysed by S-(hydroxymethyl)glutathione dehydrogenase / alcohol dehydrogenase: E2H98_09025.
